One subsystem of Model Exported from COBRA Toolbox (emilpaulitz/PCM), a genome-scale metabolic model of an organism or community that the file does not name: 48 reactions and 47 genes.

reaction | equation | compartment | EC | gene rule | PMID
N6-(1,2-dicarboxyethyl)AMP AMP-lyase (fumarate-forming) | adenylo-succinate => Adenosine 5-monophosphate + Fumarate | chloroplast | 4.3.2.2 | - | -
ATP:AMP phosphotransferase | Adenosine 5-triphosphate + Adenosine 5-monophosphate <=> 2 Adenosine 5-diphosphate | chloroplast | 2.7.4.3 | LOC104436131 | -
ATP:nucleoside-diphosphate phosphotransferase | Adenosine 5-triphosphate + H+, proton + NDP <=> Adenosine 5-diphosphate + Nucleoside triphosphate | chloroplast | 2.7.4.6 | LOC104426190 | -
ATP:IDP phosphotransferase | Adenosine 5-triphosphate + H+, proton + IDP <=> Adenosine 5-diphosphate + ITP | chloroplast | 2.7.4.6 | LOC104426190 | -
ATP:UMP phosphotransferase | Adenosine 5-triphosphate + Uridine 5-phosphate <=> Adenosine 5-diphosphate + Uridine diphosphate | chloroplast | 2.7.4.14, 2.7.4.22 | LOC104418141 | -
ATP:dAMP phosphotransferase | Adenosine 5-triphosphate + dAMP <=> Adenosine 5-diphosphate + dADP | chloroplast | 2.7.4.3 | LOC104436131 or lcl_NC_052622.1_prot_XP_010037911.1_3292 | -
ATP:dTDP phosphotransferase | Adenosine 5-triphosphate + H+, proton + dTDP <=> Adenosine 5-diphosphate + dTTP | chloroplast | 2.7.4.6 | LOC104426190 | -
ATP:dCDP phosphotransferase | Adenosine 5-triphosphate + H+, proton + dCDP <=> Adenosine 5-diphosphate + dCTP | chloroplast | 2.7.4.6 | LOC104426190 | -
ATP:dUDP phosphotransferase | Adenosine 5-triphosphate + dUDP <=> Adenosine 5-diphosphate + dUTP | chloroplast | 2.7.4.6 | LOC104426190 | -
ATP:dIDP phosphotransferase | Adenosine 5-triphosphate + H+, proton + dIDP <=> Adenosine 5-diphosphate + dITP | chloroplast | 2.7.4.6 | LOC104426190 | -
ATP:GMP phosphotransferase | Adenosine 5-triphosphate + GMP <=> Adenosine 5-diphosphate + Guanosine diphosphate + 2 H+, proton | chloroplast | 2.7.4.8 | - | -
ATP:CMP phosphotransferase | Adenosine 5-triphosphate + Cytidine 5-monophosphate <=> Adenosine 5-diphosphate + CDP | chloroplast | 2.7.4.14, 2.7.4.25 | - | -
ATP:CDP phosphotransferase | Adenosine 5-triphosphate + CDP => Adenosine 5-diphosphate + Cytidine triphosphate | chloroplast | 2.7.4.6 | LOC104426190 | -
ATP:dGDP phosphotransferase | Adenosine 5-triphosphate + H+, proton + dGDP => Adenosine 5-diphosphate + dGTP | chloroplast | 2.7.4.6 | LOC104426190 | -
ATP:thymidine 5'-phosphotransferase | Adenosine 5-triphosphate + H+, proton + Thymidine => Adenosine 5-diphosphate + dTMP | chloroplast | 2.7.1.145, 2.7.1.21 | LOC104441490 | -
ATP:deoxyuridine 5'-phosphotransferase | Adenosine 5-triphosphate + H+, proton + Deoxyuridine => Adenosine 5-diphosphate + dUMP | chloroplast | 2.7.1.145, 2.7.1.21 | LOC104441490 | -
IMP:NAD+ oxidoreductase | H2O, water + NAD+ + H+, proton + Inosine 5-Monophosphate <=> NADH + Xanthosine 5'-phosphate | chloroplast | 1.1.1.205 | - | -
xanthosine-5'-phosphate:L-glutamine amido-ligase (AMP-forming) | H2O, water + Adenosine 5-triphosphate + Glutamine + Xanthosine 5'-phosphate => Diphosphate, Pyrophosphate + Adenosine 5-monophosphate + Glutamate + 2 H+, proton + GMP | chloroplast | 6.3.5.2 | lcl_NC_052620.1_prot_XP_010027702.2_329 | -
AMP:diphosphate phospho-D-ribosyltransferase | Diphosphate, Pyrophosphate + Adenosine 5-monophosphate <=> 5-Phosphoribosyl 1-pyrophosphate + Adenine | chloroplast | 2.4.2.7 | LOC104449269 | -
adenosine:phosphate alpha-D-ribosyltransferase | Orthophosphate + 2 H+, proton + Adenosine <=> Adenine + alpha-D-Ribose 1-phosphate | chloroplast | 2.4.2.1 | Potri.001G272700 or Potri.015G038800 or Potri.006G095000 or Potri.005G239900 or Potri.003G126800 or Potri.012G047600 or Potri.001G464400 or Potri.002G167800 or Potri.016G107300 or Potri.009G040200 or Potri.001G104600 or Potri.003G125400 or Potri.016G109300 or Potri.001G272800 or Potri.001G106100 or Potri.011G162500 or Potri.016G033200 or Potri.001G246900 or Potri.009G067200 or Potri.014G094900 or Potri.002G021800 or Potri.009G067100 or Potri.006G035400 | -
UMP:diphosphate phospho-alpha-D-ribosyltransferase | Diphosphate, Pyrophosphate + Uridine 5-phosphate <=> Uracil + 5-Phosphoribosyl 1-pyrophosphate | chloroplast | 2.4.2.9 | LOC104435449 | -
adenosine 5'-monophosphate phosphohydrolase | H2O, water + Adenosine 5-monophosphate => Orthophosphate + Adenosine | chloroplast | 3.1.3.5 | lcl_NC_052614.1_prot_XP_010024876.2_2550 | -
adenosine aminohydrolase | H2O, water + H+, proton + Adenosine => Ammonia + Inosine | chloroplast | 3.5.4.4 | Potri.011G000100 | -
inosine:phosphate alpha-D-ribosyltransferase | Orthophosphate + 2 H+, proton + Inosine => alpha-D-Ribose 1-phosphate + Hypoxanthine | chloroplast | 2.4.2.1 | Potri.001G272700 or Potri.015G038800 or Potri.006G095000 or Potri.005G239900 or Potri.003G126800 or Potri.012G047600 or Potri.001G464400 or Potri.002G167800 or Potri.016G107300 or Potri.009G040200 or Potri.001G104600 or Potri.003G125400 or Potri.016G109300 or Potri.001G272800 or Potri.001G106100 or Potri.011G162500 or Potri.016G033200 or Potri.001G246900 or Potri.009G067200 or Potri.014G094900 or Potri.002G021800 or Potri.009G067100 or Potri.006G035400 | -
inosine ribohydrolase | H2O, water + Inosine => D-Ribose + Hypoxanthine | chloroplast | 3.2.2.1, 3.2.2.2 | Potri.007G144600 or Potri.013G028500 or Potri.010G027000 or Potri.008G197400 or Potri.008G197500 | -
AMP aminohydrolase | H2O, water + Adenosine 5-monophosphate + H+, proton => Ammonia + Inosine 5-Monophosphate | chloroplast | 3.5.4.17, 3.5.4.6 | Potri.006G102000 or Potri.016G119300 or Potri.010G034800 | -
inosine 5'-monophosphate phosphohydrolase | H2O, water + Inosine 5-Monophosphate => Orthophosphate + Inosine | chloroplast | 3.1.3.5, 3.1.3.99 | lcl_NC_052614.1_prot_XP_010024876.2_2550 | -
dUTP nucleotidohydrolase | H2O, water + H+, proton + dUTP => Diphosphate, Pyrophosphate + dUMP | chloroplast | 3.6.1.23 | unknown gene | -
cytidine aminohydrolase | H2O, water + H+, proton + Cytidine => Ammonia + Uridine | chloroplast | 3.5.4.5 | Potri.006G150600 or Potri.018G066400 | -
ATP:uridine 5'-phosphotransferase | Adenosine 5-triphosphate + Uridine => Adenosine 5-diphosphate + H+, proton + Uridine 5-phosphate | chloroplast | 2.7.1.213, 2.7.1.48 | lcl_NC_052617.1_prot_XP_010063232.2_4107 or lcl_NC_052621.1_prot_XP_010033400.1_2639 | -
UTP:formate 2'-oxidoreductase | Formate + Uridine triphosphate + H+, proton => H2O, water + CO2, carbon dioxide + dUTP | chloroplast | 1.1.98.6 | - | -
ATP pyrophosphohydrolase | H2O, water + Adenosine 5-triphosphate => Diphosphate, Pyrophosphate + Adenosine 5-monophosphate + H+, proton | chloroplast | - | - | -
guanosine:phosphate alpha-D-ribosyltransferase | Orthophosphate + 2 H+, proton + Guanosine => alpha-D-Ribose 1-phosphate + Guanine | chloroplast | 2.4.2.1, 2.4.2.15 | Potri.001G272700 or Potri.015G038800 or Potri.006G095000 or Potri.005G239900 or Potri.003G126800 or Potri.012G047600 or Potri.001G464400 or Potri.002G167800 or Potri.016G107300 or Potri.009G040200 or Potri.001G104600 or Potri.003G125400 or Potri.016G109300 or Potri.001G272800 or Potri.001G106100 or Potri.011G162500 or Potri.016G033200 or Potri.001G246900 or Potri.009G067200 or Potri.014G094900 or Potri.002G021800 or Potri.009G067100 or Potri.006G035400 | -
ATP:guanosine 5'-phosphotransferase | Adenosine 5-triphosphate + H+, proton + Guanosine => Adenosine 5-diphosphate + GMP | chloroplast | 2.7.1.73 | - | -
guanosine 5'-monophosphate phosphohydrolase | H2O, water + GMP => Orthophosphate + 2 H+, proton + Guanosine | chloroplast | 3.1.3.5 | lcl_NC_052614.1_prot_XP_010024876.2_2550 | -
deoxycytidine aminohydrolase | H2O, water + H+, proton + Deoxycytidine => Ammonia + Deoxyuridine | chloroplast | 3.5.4.5 | Potri.006G150600 or Potri.018G066400 | -
dCMP aminohydrolase | H2O, water + H+, proton + dCMP => Ammonia + dUMP | chloroplast | 3.5.4.12 | Potri.012G097800 or Potri.015G096400 | -
cytidine-5'-monophosphate phosphohydrolase | H2O, water + Cytidine 5-monophosphate => Orthophosphate + Cytidine | chloroplast | 3.1.3.5, 3.1.3.91 | lcl_NC_052614.1_prot_XP_010024876.2_2550 | -
ATP:cytidine 5'-phosphotransferase | Adenosine 5-triphosphate + Cytidine => Adenosine 5-diphosphate + Cytidine 5-monophosphate + H+, proton | chloroplast | 2.7.1.213, 2.7.1.48 | lcl_NC_052617.1_prot_XP_010063232.2_4107 or lcl_NC_052621.1_prot_XP_010033400.1_2639 | -
GTP:cytidine 5'-phosphotransferase | Guanosine triphosphate + Cytidine => Guanosine diphosphate + Cytidine 5-monophosphate + H+, proton | chloroplast | 2.7.1.48 | lcl_NC_052617.1_prot_XP_010063232.2_4107 or lcl_NC_052621.1_prot_XP_010033400.1_2639 | -
ATP:GDP phosphotransferase | Adenosine 5-triphosphate + Guanosine diphosphate => Adenosine 5-diphosphate + Guanosine triphosphate | chloroplast | 2.7.4.6 | LOC104426190 | -
GTP:uridine 5'-phosphotransferase | Guanosine triphosphate + Uridine => Guanosine diphosphate + H+, proton + Uridine 5-phosphate | chloroplast | 2.7.1.48 | lcl_NC_052617.1_prot_XP_010063232.2_4107 or lcl_NC_052621.1_prot_XP_010033400.1_2639 | -
uridine 5'-monophosphate phosphohydrolase | H2O, water + Uridine 5-phosphate => Orthophosphate + Uridine | chloroplast | 3.1.3.5 | lcl_NC_052614.1_prot_XP_010024876.2_2550 | -
xanthosine 5'-phosphate phosphohydrolase | H2O, water + Xanthosine 5'-phosphate => Orthophosphate + 2 H+, proton + Xanthosine | chloroplast | 3.1.3.5 | lcl_NC_052614.1_prot_XP_010024876.2_2550 | -
dCTP aminohydrolase | H2O, water + dCTP => Ammonia + 3 H+, proton + dUTP | chloroplast | 3.5.4.13 | - | -
xanthosine-5'-phosphate:ammonia ligase (AMP-forming) | Adenosine 5-triphosphate + Ammonia + Xanthosine 5'-phosphate => Diphosphate, Pyrophosphate + Adenosine 5-monophosphate + 2 H+, proton + GMP | chloroplast | 6.3.5.2 | - | -
ATP:dADP phosphotransferase | Adenosine 5-triphosphate + dADP => Adenosine 5-diphosphate + dATP | chloroplast | 2.7.4.6 | LOC104426190 | -
ATP:UDP phosphotransferase | Adenosine 5-triphosphate + Uridine diphosphate => Adenosine 5-diphosphate + Uridine triphosphate | chloroplast | 2.7.4.6 | LOC104426190 | -

Genes: LOC104436131, LOC104426190, LOC104418141, LOC104449269, lcl_NC_052617.1_prot_XP_010063232.2_4107, lcl_NC_052621.1_prot_XP_010033400.1_2639, lcl_NC_052622.1_prot_XP_010037911.1_3292, LOC104435449, LOC104441490, lcl_NC_052614.1_prot_XP_010024876.2_2550, lcl_NC_052620.1_prot_XP_010027702.2_329, Potri.011G000100, Potri.006G150600, Potri.018G066400, Potri.001G272700, Potri.015G038800, Potri.006G095000, Potri.005G239900, Potri.003G126800, Potri.012G047600, Potri.001G464400, Potri.002G167800, Potri.016G107300, Potri.009G040200, Potri.001G104600, Potri.003G125400, Potri.016G109300, Potri.001G272800, Potri.001G106100, Potri.011G162500, Potri.016G033200, Potri.001G246900, Potri.009G067200, Potri.014G094900, Potri.002G021800, Potri.009G067100, Potri.006G035400, Potri.006G102000, Potri.016G119300, Potri.010G034800, Potri.007G144600, Potri.013G028500, Potri.010G027000, Potri.008G197400, Potri.008G197500, Potri.012G097800, Potri.015G096400

Subsystem: Nucleotide metabolism